KBase model GCF_000023025.1: Biotin metabolism
Organism: Teredinibacter turnerae T7901
3 reactions and 5 genes.
The model file names no subsystems; reactions are grouped by the subsystem or pathway that their identifiers have in BiGG, VMH, KEGG or MetaCyc, so a group may be only a fragment of its pathway.

1. 6-Carboxyhexanoyl-CoA:L-alanine C-carboxyhexanoyltransferase (decarboxylating), EC 2.3.1.47
   L-Alanine + H+ + Pimeloyl-CoA → CoA + CO2 + 8-Amino-7-oxononanoate  (cytosol)
   Genes: TERTU_RS02160 and TERTU_RS08870

2. S-Adenosyl-L-methionine:8-amino-7-oxononanoate aminotransferase, EC 2.6.1.62
   S-Adenosyl-L-methionine + 8-Amino-7-oxononanoate ⇌ 7-8-Diaminononanoate + S-Adenosyl-4-methylthio-2-oxobutanoate  (cytosol)
   Genes: TERTU_RS05380 and TERTU_RS10410

3. 7,8-Diaminononanoate:carbon-dioxide cyclo-ligase, EC 6.3.3.3
   ATP + CO2 + 7-8-Diaminononanoate → ADP + Phosphate + 3 H+ + Dethiobiotin  (cytosol)
   Genes: TERTU_RS02170

Genes: TERTU_RS05380, TERTU_RS10410, TERTU_RS02170, TERTU_RS02160, TERTU_RS08870